A KEGG organism pathway
Organism: Achromobacter sp. 77 (Prokaryotes > Bacteria > Betaproteobacteria > Achromobacter)
Genes are placed on KEGG's reference pathway by orthology. The organism may not use every step.
Only part of this genome's gene assignments is listed here.

Reactions:
2,5-Dichloro-carboxymethylenebut-2-en-4-olide => 2,5-Dichloro-4-oxohex-2-enedioate. 2,5-Dichloro-carboxymethylenebut-2-en-4-olide + H2O <=> 2,5-Dichloro-4-oxohex-2-enedioate (R06835, EC 3.1.1.45). Catalysed by carboxymethylenebutenolidase: H4P35_07390, H4P35_20685.
Chloroacetic acid => Glycolate. Chloroacetic acid + H2O <=> Glycolate + Hydrochloric acid (R05287, EC 3.8.1.2, 3.8.1.3). Catalysed by 2-haloacid dehalogenase: H4P35_19560; haloacetate dehalogenase: H4P35_25905.
cis-2-Chloro-4-carboxymethylenebut-2-en-1,4-olide => 2-Chloromaleylacetate. cis-2-Chloro-4-carboxymethylenebut-2-en-1,4-olide + H2O <=> 2-Chloromaleylacetate (R05511, EC 3.1.1.45). Catalysed by carboxymethylenebutenolidase: H4P35_07390, H4P35_20685.
trans-4-Carboxymethylenebut-2-en-4-olide => 2-Maleylacetate. trans-4-Carboxymethylenebut-2-en-4-olide + H2O <=> 2-Maleylacetate (R06838, EC 3.1.1.45). Catalysed by carboxymethylenebutenolidase: H4P35_07390, H4P35_20685.
cis-4-Carboxymethylenebut-2-en-4-olide => 2-Maleylacetate. cis-4-Carboxymethylenebut-2-en-4-olide + H2O <=> 2-Maleylacetate (R03893, EC 3.1.1.45). Catalysed by carboxymethylenebutenolidase: H4P35_07390, H4P35_20685.
3-Chloro-cis,cis-muconate => Protoanemonin. 3-Chloro-cis,cis-muconate <=> Protoanemonin + Hydrochloric acid + CO2 (R05390, EC 5.5.1.1). Catalysed by muconate cycloisomerase: H4P35_21840.
Protoanemonin => cis-Acetylacrylate. Protoanemonin + H2O <=> cis-Acetylacrylate (R05510, EC 3.1.1.45). Catalysed by carboxymethylenebutenolidase: H4P35_07390, H4P35_20685.
2,3,5-Trichlorodienelactone => 2,3,5-Trichloromaleylacetate. 2,3,5-Trichlorodienelactone + H2O <=> 2,3,5-Trichloromaleylacetate (R09136, EC 3.1.1.45). Catalysed by carboxymethylenebutenolidase: H4P35_07390, H4P35_20685.

This pathway is Chlorocyclohexane and chlorobenzene degradation - Achromobacter sp. 77.
KEGG pathway acho00361
Class: Metabolism > Xenobiotics biodegradation and metabolism
